One subsystem of SRR9274674.asm1 (Gibbons-Lab/2021_microbiome_course_data), a genome-scale metabolic model of an organism or community that the file does not name: 7 reactions and 8 genes.
The model file names no subsystems; reactions are grouped by the subsystem or pathway that their identifiers have in BiGG, VMH, KEGG or MetaCyc, so a group may be only a fragment of its pathway.

reaction | equation | compartment | EC | gene rule | PMID
1,3-propanediol dehydrogenase | 3-Hydroxypropanal + H+ + NADH ⇌ 1,3-Propanediol + NAD+ | cytosol | 1.1.1.202 | k141_148_29 | -
Isobutyryl-CoA mutase | Butanoyl-CoA ⇌ Isobutyryl-CoA | cytosol | 5.4.99.13 | k141_296_48 | -
Inositol 2-dehydrogenase | Myo-Inositol + NAD+ → 2-Inosose + H+ + NADH | cytosol | 1.1.1.18 | k141_135_136 | -
3-oxoacid CoA-transferase (Succinyl-CoA: acetoacetate) | Acetoacetate + Succinyl-CoA ⇌ Acetoacetyl-CoA + Succinate | cytosol | 2.8.3.5 | k141_397_11 | -
Fumarate reductase / succinate dehydrogenase (irreversible) (periplasmic, membrane potential dissipating) | 2 H+ [periplasm] + Menaquinone 8 [cytosol] + Succinate [cytosol] → Fumarate [cytosol] + 2 H+ [cytosol] + Menaquinol 8 [cytosol] | several | - | k141_236_2 and k141_236_3 and k141_236_4 | -
Pyruvate,phosphate dikinase. | ATP + Phosphate + Pyruvate → AMP + H+ + Phosphoenolpyruvate + Diphosphate | cytosol | 2.7.9.1 | k141_412_34 | -
Vinylacetyl-CoA Delta-isomerase | Vinylacetyl-CoA ⇌ Crotonoyl-CoA | cytosol | 5.3.3.3 | - | -

Subsystem: Central Metabolism